One subsystem of AGORA2 Haemophilus parahaemolyticus G321, a genome-scale metabolic model of Haemophilus parahaemolyticus G321, version 2.01: 7 reactions and 2 genes.
Reactions are grouped by the subsystem they have in other AGORA2 strains.

1. acetyl-CoA C-acyltransferase (butanoyl-CoA) (r), EC 2.3.1.16
   Acetyl-CoA + Butanoyl-CoA ⇌ 3-Oxohexanoyl-CoA + CoA  (cytoplasm)
   Genes: BN1185_RS04605 or BN1185_RS04605
   MetaNetX MNXR343

2. acetyl-CoA C-acyltransferase (hexanoyl-CoA) (r), EC 2.3.1.16
   Acetyl-CoA + Hexanoyl-CoA (n-C6:0CoA) ⇌ 3-Oxooctanoyl-CoA + CoA  (cytoplasm)
   Genes: BN1185_RS04605
   MetaNetX MNXR344

3. acetyl-CoA C-acyltransferase (octanoyl-CoA) (r), EC 2.3.1.16
   Acetyl-CoA + Octanoyl-CoA (n-C8:0CoA) ⇌ 3-Oxodecanoyl-CoA + CoA  (cytoplasm)
   Genes: BN1185_RS04605
   MetaNetX MNXR345

4. acetyl-CoA C-acyltransferase (decanoyl-CoA) (r), EC 2.3.1.16
   Acetyl-CoA + Decanoyl-CoA (n-C10:0CoA) ⇌ 3-Oxododecanoyl-CoA + CoA  (cytoplasm)
   Genes: BN1185_RS04605
   MetaNetX MNXR346

5. acetyl-CoA C-acyltransferase (dodecanoyl-CoA) (r), EC 2.3.1.16
   Acetyl-CoA + Dodecanoyl-CoA (n-C12:0CoA) ⇌ 3-Oxotetradecanoyl-CoA + CoA  (cytoplasm)
   Genes: BN1185_RS04605
   MetaNetX MNXR347

6. acetyl-CoA C-acyltransferase (tetradecanoyl-CoA) (r), EC 2.3.1.16
   Acetyl-CoA + Tetradecanoyl-CoA (n-C14:0CoA) ⇌ 3-oxopalmitoyl-CoA(4-) + CoA  (cytoplasm)
   Genes: BN1185_RS04605
   MetaNetX MNXR348

7. Acetyl Coenzyme A Acp Transacylase, EC 2.3.1.38
   acyl carrier protein + Acetyl-CoA ⇌ Acetyl-ACP + CoA  (cytoplasm)
   Genes: BN1185_RS06805 and unknown gene
   MetaNetX MNXR35617

Genes: BN1185_RS04605, BN1185_RS06805

Subsystem: Fatty acid oxidation